One subsystem of Path2Models BMID000000141946, a genome-scale metabolic model of Spirochaeta caldaria (strain ATCC 51460 / DSM 7334 / H1): 1 reaction and 1 gene.
The model assigns no subsystems; reactions are grouped by the KEGG pathway of their KEGG reaction, so a group may be only a fragment of its pathway. Arrows are two-way because the pipeline did not curate directions.

1. delta2-isopentenyl-diphosphate:tRNA isopentenyltransferase, EC 2.5.1.75, 2.5.1.8
   Dimethylallyl diphosphate + polynucleotide ⇌ diphosphate(3-) + tRNA containing 6-isopentenyladenosine  (intracellular)
   Genes: Spica_1198

Subsystem: Zeatin biosynthesis